# Cardiolipin Biosynthesis CL(20:2(11Z,14Z)/16:1(9Z)/20:4(5Z,8Z,11Z,14Z)/18:2(9Z,12Z)) (SMP0220937)

Organism: Homo sapiens
Category: Metabolite Pathway / Metabolic

## Description
Cardiolipin (CL) is an important component of the inner mitochondrial membrane where it constitutes about 20% of the total lipid composition. It is essential for the optimal function of numerous enzymes that are involved in mitochondrial energy metabolism (Wikipedia). Cardiolipin biosynthesis occurs mainly in the mitochondria, but there also exists an alternative synthesis route for CDP-diacylglycerol that takes place in the endoplasmic reticulum. This second route may supplement this pathway. All membrane-localized enzymes are coloured dark green in the image. First, dihydroxyacetone phosphate (or glycerone phosphate) from glycolysis is used by the cytosolic enzyme glycerol-3-phosphate dehydrogenase [NAD(+)] to synthesize sn-glycerol 3-phosphate. Second, the mitochondrial outer membrane enzyme glycerol-3-phosphate acyltransferase esterifies an acyl-group to the sn-1 position of sn-glycerol 3-phosphate to form 1-acyl-sn-glycerol 3-phosphate (lysophosphatidic acid or LPA). Third, the enzyme 1-acyl-sn-glycerol-3-phosphate acyltransferase converts LPA into phosphatidic acid (PA or 1,2-diacyl-sn-glycerol 3-phosphate) by esterifying an acyl-group to the sn-2 position of the glycerol backbone. PA is then transferred to the inner mitochondrial membrane to continue cardiolipin synthesis. Fourth, magnesium-dependent phosphatidate cytidylyltransferase catalyzes the conversion of PA into CDP-diacylglycerol. Fifth, CDP-diacylglycerol--glycerol-3-phosphate 3-phosphatidyltransferase synthesizes phosphatidylglycerophosphate (PGP). Sixth, phosphatidylglycerophosphatase and protein-tyrosine phosphatase dephosphorylates PGP to form phosphatidylglycerol (PG). Last, cardiolipin synthase catalyzes the synthesis of cardiolipin by transferring a phosphatidyl group from a second CDP-diacylglycerol to PG. It requires a divalent metal cation cofactor.

## Proteins
Glycerol-3-phosphate dehydrogenase [NAD(+)], cytoplasmic (GPD1, P21695); 1-Acyl-sn-glycerol-3-phosphate acyltransferase epsilon (AGPAT5, Q9NUQ2); Phosphatidate cytidylyltransferase 2 (CDS2, O95674); CDP-diacylglycerol--glycerol-3-phosphate 3-phosphatidyltransferase, mitochondrial (PGS1, Q32NB8); Phosphatidylglycerophosphatase and protein-tyrosine phosphatase 1 (PTPMT1, Q8WUK0); Cardiolipin synthase (CRLS1, Q9UJA2); Glycerol-3-phosphate acyltransferase

## Genes in the diagram
GPAM

## Metabolites
CDP-DG(20:4(5Z,8Z,11Z,14Z)/18:2(9Z,12Z)); Coenzyme A; Cytidine monophosphate; Cytidine triphosphate; Dihydroxyacetone phosphate; Eicosadienoyl-CoA; Glycerol 3-phosphate; Hydrogen Ion; LysoPA(20:2(11Z,14Z)/0:0); NAD; NADH; PA(20:2(11Z,14Z)/16:1(9Z)); Palmitoleyl-CoA; PG(16:0/16:0); Phosphate; Pyrophosphate; Water

## Reactions among these elements
1. Dihydroxyacetone phosphate + NADH => Glycerol 3-phosphate + NAD; enzyme: Glycerol-3-phosphate dehydrogenase [NAD(+)], cytoplasmic (GPD1)
2. Eicosadienoyl-CoA + Glycerol 3-phosphate => Coenzyme A + LysoPA(20:2(11Z,14Z)/0:0); enzyme: Glycerol-3-phosphate acyltransferase (GPAM)

## References
PMID 16678169, PMID 21173190, PMID 22409430, PMID 16460752, PMID 24549054, PMID 7772607, PMID 14702039, PMID 17974005